# Ubiquinone and other terpenoid-quinone biosynthesis - Vibrio cholerae O1 2012EL-2176
KEGG pathway vcq00130
Organism: Vibrio cholerae O1 2012EL-2176 (Prokaryotes > Bacteria > other Gammaproteobacteria > Vibrio)
Genes are placed on KEGG's reference pathway by orthology. The organism may not use every step.
Class: Metabolism > Metabolism of cofactors and vitamins

Ubiquinone (UQ), also called coenzyme Q, and plastoquinone (PQ) are electron carriers in oxidative phosphorylation and photosynthesis, respectively. The quinoid nucleus of ubiquinone is derived from the shikimate pathway; 4-hydroxybenzoate is directly formed from chorismate in bacteria, while it can be formed from either chorismate or tyrosine in yeast. The following biosynthesis of terpenoid moiety involves reactions of prenylation, decarboxylation, and three hydroxylations alternating with three methylations. The order of these reactions are somewhat different between bacteria and yeast. Phylloquinone (vitamin K1), menaquinone (vitamin K2), and tocopherol (vitamin E) are fat-soluble vitamins. Phylloquinone is a compound present in all photosynthetic plants serving as a cofactor for photosystem I-mediated electron transport. Menaquinone is an obligatory component of the electron-transfer pathway in bacteria.

Menaquinone biosynthesis, chorismate (+ polyprenyl-PP) => menaquinol (module M00116, complete in this genome)
(1) Chorismate <=> Isochorismate (R01717, EC 5.4.4.2). Catalysed by isochorismate synthase: EN18_07255; menaquinone-specific isochorismate synthase: EN18_12985.
(2) Isochorismate => 2-Succinyl-5-enolpyruvyl-6-hydroxy-3-cyclohexene-1-carboxylate. Isochorismate + 2-Oxoglutarate <=> 2-Succinyl-5-enolpyruvyl-6-hydroxy-3-cyclohexene-1-carboxylate + CO2 (R08165, EC 2.2.1.9). Catalysed by 2-succinyl-5-enolpyruvyl-6-hydroxy-3-cyclohexene-1-carboxylate synthase: EN18_12980.
(3) 2-Succinyl-5-enolpyruvyl-6-hydroxy-3-cyclohexene-1-carboxylate => (1R,6R)-6-Hydroxy-2-succinylcyclohexa-2,4-diene-1-carboxylate. 2-Succinyl-5-enolpyruvyl-6-hydroxy-3-cyclohexene-1-carboxylate <=> (1R,6R)-6-Hydroxy-2-succinylcyclohexa-2,4-diene-1-carboxylate + Pyruvate (R08166, EC 4.2.99.20). Catalysed by 2-succinyl-6-hydroxy-2,4-cyclohexadiene-1-carboxylate synthase: EN18_12975.
(4) (1R,6R)-6-Hydroxy-2-succinylcyclohexa-2,4-diene-1-carboxylate => 2-Succinylbenzoate. 2-Succinylbenzoate + H2O <=> (1R,6R)-6-Hydroxy-2-succinylcyclohexa-2,4-diene-1-carboxylate (R04031, EC 4.2.1.113). Catalysed by o-succinylbenzoate synthase: EN18_12965.
(5) 2-Succinylbenzoate => 2-Succinylbenzoyl-CoA. ATP + 2-Succinylbenzoate + CoA <=> AMP + Diphosphate + 2-Succinylbenzoyl-CoA (R04030, EC 6.2.1.26). Catalysed by o-succinylbenzoate---CoA ligase: EN18_12960.
(6) 2-Succinylbenzoyl-CoA <=> 1,4-Dihydroxy-2-naphthoyl-CoA. 2-Succinylbenzoyl-CoA <=> 1,4-Dihydroxy-2-naphthoyl-CoA + H2O (R07263, EC 4.1.3.36). Catalysed by naphthoate synthase: EN18_12970.
(7) 1,4-Dihydroxy-2-naphthoyl-CoA => 1,4-Dihydroxy-2-naphthoate. 1,4-Dihydroxy-2-naphthoyl-CoA + H2O <=> 1,4-Dihydroxy-2-naphthoate + CoA (R07262, EC 3.1.2.28). Catalysed by 1,4-dihydroxy-2-naphthoyl-CoA hydrolase: EN18_01315.
(8) 1,4-Dihydroxy-2-naphthoate + all-trans-Polyprenyl diphosphate => Demethylmenaquinol. all-trans-Polyprenyl diphosphate + 1,4-Dihydroxy-2-naphthoate <=> Demethylmenaquinol + Diphosphate + CO2 (R10757, EC 2.5.1.74). Catalysed by 1,4-dihydroxy-2-naphthoate polyprenyltransferase: EN18_16370.
(9) Demethylmenaquinol => Menaquinol. Demethylmenaquinol + S-Adenosyl-L-methionine <=> Menaquinol + S-Adenosyl-L-homocysteine (R09736, EC 2.1.1.163). Catalysed by demethylmenaquinone methyltransferase / 2-methoxy-6-polyprenyl-1,4-benzoquinol methylase: ubiE (EN18_17120).

Ubiquinone biosynthesis, prokaryotes, chorismate (+ polyprenyl-PP) => ubiquinol (module M00117, complete in this genome)
(1) Chorismate <=> 4-Hydroxybenzoate. 4-Hydroxybenzoate + Pyruvate <=> Chorismate (R01302, EC 4.1.3.40). Catalysed by chorismate lyase: EN18_17060.
(2) 4-Hydroxybenzoate + all-trans-Polyprenyl diphosphate => 4-Hydroxy-3-polyprenylbenzoate. all-trans-Polyprenyl diphosphate + 4-Hydroxybenzoate <=> 4-Hydroxy-3-polyprenylbenzoate + Diphosphate (R05000, EC 2.5.1.39). Catalysed by 4-hydroxybenzoate polyprenyltransferase: ubiA (EN18_17065).
(3) 4-Hydroxy-3-polyprenylbenzoate => 2-Polyprenylphenol. 2-Polyprenylphenol + CO2 <=> 4-Hydroxy-3-polyprenylbenzoate (R04985, EC 4.1.1.98). Catalysed by 4-hydroxy-3-polyprenylbenzoate decarboxylase: EN18_18405; flavin prenyltransferase: EN18_15750.
(4) 2-Polyprenylphenol => 2-Polyprenyl-6-hydroxyphenol. 2-Polyprenylphenol + NADPH + H+ + Oxygen <=> 2-Polyprenyl-6-hydroxyphenol + NADP+ + H2O (R08768, EC 1.14.13.240). Catalysed by 2-polyprenylphenol 6-hydroxylase: EN18_15405.
(5) 2-Polyprenyl-6-hydroxyphenol => 2-Polyprenyl-6-methoxyphenol. 2-Polyprenyl-6-hydroxyphenol + S-Adenosyl-L-methionine <=> 2-Polyprenyl-6-methoxyphenol + S-Adenosyl-L-homocysteine (R08769, EC 2.1.1.222). Catalysed by 2-polyprenyl-6-hydroxyphenyl methylase / 3-demethylubiquinone-9 3-methyltransferase: EN18_09575.
(6) 2-Polyprenyl-6-methoxyphenol => 2-Methoxy-6-all-trans-polyprenyl-1,4-benzoquinol. 2-Polyprenyl-6-methoxyphenol + Oxygen <=> 2-Methoxy-6-all-trans-polyprenyl-1,4-benzoquinol + H2O (R12658, EC 1.14.13.-). Catalysed by 2-octaprenyl-6-methoxyphenol hydroxylase: EN18_15410.
(7) 2-Methoxy-6-all-trans-polyprenyl-1,4-benzoquinol => 5-Methoxy-2-methyl-3-(all-trans-polyprenyl)benzene-1,4-diol. S-Adenosyl-L-methionine + 2-Methoxy-6-all-trans-polyprenyl-1,4-benzoquinol <=> S-Adenosyl-L-homocysteine + 5-Methoxy-2-methyl-3-(all-trans-polyprenyl)benzene-1,4-diol (R09737, EC 2.1.1.201). Catalysed by demethylmenaquinone methyltransferase / 2-methoxy-6-polyprenyl-1,4-benzoquinol methylase: ubiE.
(8) 5-Methoxy-2-methyl-3-(all-trans-polyprenyl)benzene-1,4-diol => 3-Demethylubiquinol. 5-Methoxy-2-methyl-3-(all-trans-polyprenyl)benzene-1,4-diol + Reduced acceptor + Oxygen <=> 3-Demethylubiquinol + Acceptor + H2O (R12067, EC 1.14.99.60). Catalysed by 3-demethoxyubiquinol 3-hydroxylase: ubiF (EN18_08155).
(9) 3-Demethylubiquinol => Ubiquinol. S-Adenosyl-L-methionine + 3-Demethylubiquinol <=> S-Adenosyl-L-homocysteine + Ubiquinol (R12657, EC 2.1.1.64). Catalysed by 2-polyprenyl-6-hydroxyphenyl methylase / 3-demethylubiquinone-9 3-methyltransferase: EN18_09575.

Ubiquinone biosynthesis, O2-independent, prokaryotes, chorismate (+ polyprenyl-PP) => ubiquinol (module M00989, complete in this genome)
(1) Chorismate <=> 4-Hydroxybenzoate. Reaction R01302 (EN18_17060), as in step 1 of module M00117.
(2) 4-Hydroxybenzoate + all-trans-Polyprenyl diphosphate => 4-Hydroxy-3-polyprenylbenzoate. Reaction R05000 (ubiA), as in step 2 of module M00117.
(3) 4-Hydroxy-3-polyprenylbenzoate => 2-Polyprenylphenol. Reaction R04985 (EN18_18405, EN18_15750), as in step 3 of module M00117.
(4) 2-Polyprenylphenol => 2-Polyprenyl-6-hydroxyphenol. 2-Polyprenylphenol + Prephenate + Acceptor <=> 2-Polyprenyl-6-hydroxyphenol + Phenylpyruvate + CO2 + Reduced acceptor (R13439, EC 1.97.1.15). Catalysed by 2-(all-trans-polyprenyl)phenol 6-hydroxylase (prephenate) UbiU: EN18_06215; 2-(all-trans-polyprenyl)phenol 6-hydroxylase (prephenate) UbiV: EN18_06210.
(5) 2-Polyprenyl-6-hydroxyphenol => 2-Polyprenyl-6-methoxyphenol. Reaction R08769 (EN18_09575), as in step 5 of module M00117.
(6) 2-Polyprenyl-6-methoxyphenol => 2-Methoxy-6-all-trans-polyprenyl-1,4-benzoquinol. 2-Polyprenyl-6-methoxyphenol + Prephenate + Acceptor <=> 2-Methoxy-6-all-trans-polyprenyl-1,4-benzoquinol + Phenylpyruvate + CO2 + Reduced acceptor (R13440, EC 1.97.1.15). Catalysed by 2-(all-trans-polyprenyl)phenol 6-hydroxylase (prephenate) UbiU: EN18_06215; 2-(all-trans-polyprenyl)phenol 6-hydroxylase (prephenate) UbiV: EN18_06210.
(7) 2-Methoxy-6-all-trans-polyprenyl-1,4-benzoquinol => 5-Methoxy-2-methyl-3-(all-trans-polyprenyl)benzene-1,4-diol. Reaction R09737 (ubiE), as in step 7 of module M00117.
(8) 5-Methoxy-2-methyl-3-(all-trans-polyprenyl)benzene-1,4-diol => 3-Demethylubiquinol. 5-Methoxy-2-methyl-3-(all-trans-polyprenyl)benzene-1,4-diol + Prephenate + Acceptor <=> 3-Demethylubiquinol + Phenylpyruvate + CO2 + Reduced acceptor (R13441, EC 1.97.1.15). Catalysed by 2-(all-trans-polyprenyl)phenol 6-hydroxylase (prephenate) UbiU: EN18_06215; 2-(all-trans-polyprenyl)phenol 6-hydroxylase (prephenate) UbiV: EN18_06210.
(9) 3-Demethylubiquinol => Ubiquinol. Reaction R12657 (EN18_09575), as in step 9 of module M00117.

Further reactions
  Phylloquinone => Phylloquinol. Phylloquinone + NADH + H+ <=> Phylloquinol + NAD+ (R03816, EC 1.6.5.2). Catalysed by NAD(P)H dehydrogenase (quinone): EN18_13885.
  Links 2-Polyprenyl-3-methyl-6-methoxy-1,4-benzoquinone and 2-Polyprenyl-3-methyl-5-hydroxy-6-methoxy-1,4-benzoquinone. 2-Polyprenyl-3-methyl-6-methoxy-1,4-benzoquinone + Reduced acceptor + Oxygen <=> 2-Polyprenyl-3-methyl-5-hydroxy-6-methoxy-1,4-benzoquinone + Acceptor + H2O (R08775, EC 1.14.13.-). Catalysed by 3-demethoxyubiquinol 3-hydroxylase: ubiF.
  Menaquinone => Menaquinol. Menaquinone + H+ + NADH <=> Menaquinol + NAD+ (R02964, EC 1.6.5.2). Catalysed by NAD(P)H dehydrogenase (quinone): EN18_13885.
  3-(4-Hydroxyphenyl)pyruvate => Homogentisate. 3-(4-Hydroxyphenyl)pyruvate + Oxygen <=> Homogentisate + CO2 (R02521, EC 1.13.11.27). Catalysed by 4-hydroxyphenylpyruvate dioxygenase: EN18_09995.
  2-Polyprenyl-6-methoxyphenol + Oxygen <=> 2-Polyprenyl-6-methoxy-1,4-benzoquinone + H2O (R08773, EC 1.14.13.-). Catalysed by 2-octaprenyl-6-methoxyphenol hydroxylase: EN18_15410.
  2-Polyprenyl-6-methoxy-1,4-benzoquinone + S-Adenosyl-L-methionine <=> 2-Polyprenyl-3-methyl-6-methoxy-1,4-benzoquinone + S-Adenosyl-L-homocysteine (R08774). Catalysed by demethylmenaquinone methyltransferase / 2-methoxy-6-polyprenyl-1,4-benzoquinol methylase: ubiE.

Other genes on the map
  EN18_06225: sterol-binding protein [K24843]

Modules complete in this genome
  Menaquinone biosynthesis, chorismate (+ polyprenyl-PP) => menaquinol (M00116)
  Ubiquinone biosynthesis, prokaryotes, chorismate (+ polyprenyl-PP) => ubiquinol (M00117)
  Ubiquinone biosynthesis, O2-independent, prokaryotes, chorismate (+ polyprenyl-PP) => ubiquinol (M00989)
